Valine, leucine and isoleucine biosynthesis in Rothia dentocariosa
Subsystem of 2047.689 (emmamglass/PATHGENN), a genome-scale metabolic model of Rothia dentocariosa. It holds 17 reactions and 9 genes.
The model file names no subsystems; reactions are grouped by the subsystem or pathway that their identifiers have in BiGG, VMH, KEGG or MetaCyc, so a group may be only a fragment of its pathway.
Identifiers like rdn:HMPREF0733_12145 are KEGG genes, often of other species, which seem to stand in for this genome's matching genes.

1. Isopropylmalate Isomerase (rxn33015_c), EC 4.2.1.33
   3-Isopropylmalate ⇌ 2-Isopropylmaleate + H2O  (cytosol)
   Genes: rdn:HMPREF0733_12145 or rdn:HMPREF0733_12146

2. Isopropylmalate Isomerase (rxn27543_c), EC 4.2.1.33
   2-Isopropylmalate ⇌ H2O + 2-Isopropylmaleate  (cytosol)
   Genes: rdn:HMPREF0733_12145 or rdn:HMPREF0733_12146

3. (R)-2-Methylmalate Hydro-Lyase (rxn32196_c), EC 4.2.1.35
   D-Citramalate ⇌ H2O + Citraconate  (cytosol)
   Genes: rdn:HMPREF0733_12145 or rdn:HMPREF0733_12146

4. 2-methylmaleate hydratase (rxn33387_c)
   Citraconate + H2O ⇌ D-erythro-3-Methylmalate  (cytosol)
   Genes: rdn:HMPREF0733_12145 or rdn:HMPREF0733_12146

5. (2R,3S)-3-methylmalate:NAD+ oxidoreductase (rxn32091_c), EC 1.1.1.85
   NAD + D-erythro-3-Methylmalate → NADH + CO2 + 2-Oxobutyrate  (cytosol)
   Genes: rdn:HMPREF0733_12188

6. Acetolactate Synthase (rxn27667_c), EC 2.2.1.6
   Pyruvate + H+ + 2-Oxobutyrate ⇌ CO2 + 2-Aceto-2-hydroxybutanoate  (cytosol)
   Genes: rdn:HMPREF0733_12200 or rdn:HMPREF0733_12199

7. (S)-2-Aceto-2-hydroxybutanoate:NADP+ oxidoreductase (isomerizing) (rxn32798_c), EC 1.1.1.86, 5.4.99.3
   2-Aceto-2-hydroxybutanoate ⇌ (R)-3-Hydroxy-3-methyl-2-oxopentanoate  (cytosol)
   Genes: rdn:HMPREF0733_12198

8. (R)-2,3-Dihydroxy-3-methylpentanoate:NADP+ oxidoreductase (rxn31982_c), EC 1.1.1.86
   NADP + 2,3-Dihydroxy-3-methylvalerate ⇌ NADPH + H+ + (R)-3-Hydroxy-3-methyl-2-oxopentanoate  (cytosol)
   Genes: rdn:HMPREF0733_12198

9. (2R,3S)-3-isopropylmalate:NAD+ oxidoreductase (rxn37956_c), EC 1.1.1.85
   NAD + 3-Isopropylmalate ⇌ 2-isopropyl-3-oxosuccinate + NADH + H+  (cytosol)
   Genes: rdn:HMPREF0733_12188

10. Dihydroxy-Acid Dehydratase (rxn27818_c), EC 4.2.1.9
   2,3-Dihydroxy-3-methylvalerate → H2O + 3MOP  (cytosol)
   Genes: rdn:HMPREF0733_11188

11. (S)-2-acetolactate pyruvate-lyase (carboxylating) (rxn30334_c), EC 2.2.1.6, 4.1.3.18
   2 Pyruvate + H+ → CO2 + (2S)-2-hydroxy-2-methyl-3-oxobutanoate  (cytosol)
   Genes: rdn:HMPREF0733_12200 or rdn:HMPREF0733_12199

12. (R)-2,3-Dihydroxy-3-methylbutanoate:NADP+ oxidoreductase (isomerizing) (rxn35351_c), EC 1.1.1.86
   NADPH + H+ + (2S)-2-hydroxy-2-methyl-3-oxobutanoate ⇌ NADP + (2R)-2,3-dihydroxy-3-methylbutanoate  (cytosol)
   Genes: rdn:HMPREF0733_12198

13. (R)-2,3-Dihydroxy-3-methylbutanoate hydro-lyase (rxn35527_c), EC 4.2.1.9
   (2R)-2,3-dihydroxy-3-methylbutanoate → H2O + 3-Methyl-2-oxobutanoate  (cytosol)
   Genes: rdn:HMPREF0733_11188

14. 2-Isopropylmalate Synthase (rxn30151_c), EC 2.3.3.13, 4.1.3.12
   H2O + Acetyl-CoA + 3-Methyl-2-oxobutanoate → CoA + H+ + 2-Isopropylmalate  (cytosol)
   Genes: rdn:HMPREF0733_11958

15. Valine--Pyruvate Aminotransferase (rxn29946_c), EC 2.6.1.66
   Pyruvate + L-Valine ⇌ L-Alanine + 3-Methyl-2-oxobutanoate  (cytosol)
   Genes: rdn:HMPREF0733_10204

16. (S)-2-Acetolactate methylmutase (rxn32500_c), EC 1.1.1.86, 5.4.99.3
   (2S)-2-hydroxy-2-methyl-3-oxobutanoate ⇌ 2-Oxo-3-hydroxyisovalerate  (cytosol)
   Genes: rdn:HMPREF0733_12198

17. (R)-2,3-Dihydroxy-3-methylbutanoate:NADP+ oxidoreductase (rxn31783_c), EC 1.1.1.86
   NADP + 2,3-Dihydroxy-isovalerate ⇌ NADPH + H+ + 2-Oxo-3-hydroxyisovalerate  (cytosol)
   Genes: rdn:HMPREF0733_12198

Genes: rdn:HMPREF0733_12145, rdn:HMPREF0733_12146, rdn:HMPREF0733_12188, rdn:HMPREF0733_11958, rdn:HMPREF0733_11188, rdn:HMPREF0733_12200, rdn:HMPREF0733_12199, rdn:HMPREF0733_12198, rdn:HMPREF0733_10204